A KEGG organism pathway
Organism: Pseudomonas aeruginosa YL84 (Prokaryotes > Bacteria > other Gammaproteobacteria > Pseudomonas)
Projected from a reference pathway through KEGG orthologs, so not all of it need apply to this organism.

[Reactions]
* L-4-Hydroxyphenylglycine + L-Arginine + L-Serine => Nocardicin G. 5 ATP + 3 L-4-Hydroxyphenylglycine + L-Arginine + L-Serine + H2O <=> 5 AMP + 5 Diphosphate + Nocardicin G + L-4-Hydroxyphenylglycyl-L-arginine (R10880). Catalysed by MbtH protein: AI22_20300.
* L-Aspartate => 4-Phospho-L-aspartate. ATP + L-Aspartate <=> ADP + 4-Phospho-L-aspartate (R00480, EC 2.7.2.4). Catalysed by aspartate kinase: AI22_12020.
* Sulfate => Adenylyl sulfate. ATP + Sulfate <=> Diphosphate + Adenylyl sulfate (R00529, EC 2.7.7.4). Catalysed by bifunctional enzyme CysN/CysC: AI22_09940; sulfate adenylyltransferase subunit 2: AI22_09935.
* Pyruvate + L-Aspartate 4-semialdehyde => (2S,4S)-4-Hydroxy-2,3,4,5-tetrahydrodipicolinate. L-Aspartate 4-semialdehyde + Pyruvate <=> (2S,4S)-4-Hydroxy-2,3,4,5-tetrahydrodipicolinate + H2O (R10147, EC 4.3.3.7). Catalysed by 4-hydroxy-tetrahydrodipicolinate synthase: AI22_13020, AI22_02795, AI22_29735, AI22_00030.
* (2S,4S)-4-Hydroxy-2,3,4,5-tetrahydrodipicolinate => 2,3,4,5-Tetrahydrodipicolinate. 2,3,4,5-Tetrahydrodipicolinate + NAD+ + H2O <=> (2S,4S)-4-Hydroxy-2,3,4,5-tetrahydrodipicolinate + NADH + H+ (R04198, EC 1.17.1.8). Catalysed by 4-hydroxy-tetrahydrodipicolinate reductase: AI22_08125.
* (2S,4S)-4-Hydroxy-2,3,4,5-tetrahydrodipicolinate => 2,3,4,5-Tetrahydrodipicolinate. 2,3,4,5-Tetrahydrodipicolinate + NADP+ + H2O <=> (2S,4S)-4-Hydroxy-2,3,4,5-tetrahydrodipicolinate + NADPH + H+ (R04199, EC 1.17.1.8). Catalysed by 4-hydroxy-tetrahydrodipicolinate reductase: AI22_08125.

[Other genes on the map]
* AI22_24085: aspartate-semialdehyde dehydrogenase [K00133; EC 1.2.1.11]

This pathway is Monobactam biosynthesis - Pseudomonas aeruginosa YL84.
KEGG pathway paeg00261
Class: Metabolism > Biosynthesis of other secondary metabolites
